data_sd07 (SysBioInra/RBApy): Riboflavin metabolism
Organism: Synechocystis sp. PCC 6803
10 reactions and 6 genes.

1. 3,4-Dihydroxy-2-butanone-4-phosphate synthase, EC 1.4.99.12
   D-Ribulose 5-phosphate => H+ + 3,4-dihydroxy-2-butanone 4-phosphate + Formate  (cytosplasm)
   Genes: sll1894

2. riboflavin synthase, EC 2.5.1.-
   3,4-dihydroxy-2-butanone 4-phosphate + 4-(1-D-Ribitylamino)-5-aminouracil => 2 H2O + Phosphate + 6,7-Dimethyl-8-(1-D-ribityl)lumazine  (cytosplasm)
   Genes: sll1282

3. riboflavin synthase(b), EC 2.5.1.9
   2 6,7-Dimethyl-8-(1-D-ribityl)lumazine => Riboflavin + 4-(1-D-Ribitylamino)-5-aminouracil  (cytosplasm)
   Genes: sll0300

4. riboflavin kinase, EC 2.7.1.26
   ATP + Riboflavin => ADP + H+ + FMN  (cytosplasm)
   Genes: slr1882

5. acid phosphatase (FMN), EC 3.1.3.2
   H2O + FMN => Phosphate + Riboflavin  (cytosplasm)
   Genes: sll1108

6. FMN adenylyltransferase, EC 2.7.7.2
   ATP + H+ + FMN => Diphosphate + FAD  (cytosplasm)
   Genes: slr1882

7. GTP cyclohydrolase II, EC 3.5.4.25
   3 H2O + GTP => 2 H+ + Diphosphate + Formate + 2,5-Diamino-6-hydroxy-4-(5'-phosphoribosylamino)-pyrimidine  (cytosplasm)
   Genes: sll1894

8. diaminohydroxyphosphoribosylaminopyrimidine deaminase, EC 3.5.4.26
   H+ + H2O + 2,5-Diamino-6-hydroxy-4-(5'-phosphoribosylamino)-pyrimidine => Ammonium + 5-Amino-6-(5'-phosphoribosylamino)uracil  (cytosplasm)
   Genes: slr0066

9. 5-amino-6-(5-phosphoribosylamino)uracil reductase, EC 1.1.1.193
   H+ + NADPH + 5-Amino-6-(5'-phosphoribosylamino)uracil => NADP+ + 5-Amino-6-(5'-phosphoribitylamino)uracil  (cytosplasm)
   Genes: slr0066

10. pyrimidine phosphatase, EC 3.1.3.-
   H2O + 5-Amino-6-(5'-phosphoribitylamino)uracil => Phosphate + 4-(1-D-Ribitylamino)-5-aminouracil  (cytosplasm)

Genes: sll1108, slr0066, sll1894, slr1882, sll1282, sll0300